Pathway: Metabolic pathways - Staphylococcus aureus 08BA02176 (LA-MRSA) (part 5 of 6)
KEGG pathway saub01100
Organism: Staphylococcus aureus 08BA02176 (LA-MRSA) (Prokaryotes > Bacteria > Bacilli > Staphylococcus)
Derived from the reference map by orthology, which does not show that the pathway is active here.

Further reactions
- D-Ribulose 5-phosphate <=> D-Ribitol 5-phosphate. D-Ribitol 5-phosphate + NADP+ <=> D-Ribulose 5-phosphate + NADPH + H+ (R01525, EC 1.1.1.405). Catalysed by ribitol-5-phosphate 2-dehydrogenase (NADP+): C248_0239, C248_0244.
- D-Ribulose 5-phosphate <=> D-Ribulose. ATP + D-Ribulose <=> ADP + D-Ribulose 5-phosphate (R01526, EC 2.7.1.16). Catalysed by L-ribulokinase: C248_0627.
- GTP <=> Guanosine 3'-diphosphate 5'-triphosphate. ATP + GTP <=> AMP + Guanosine 3'-diphosphate 5'-triphosphate (R00429, EC 2.7.6.5). Catalysed by GTP diphosphokinase / guanosine-3',5'-bis(diphosphate) 3'-diphosphatase: relA (C248_1677); GTP pyrophosphokinase: C248_1028, C248_2561.
- Guanosine 3',5'-bis(diphosphate) <=> GDP. Guanosine 3',5'-bis(diphosphate) + H2O <=> GDP + Diphosphate (R00336, EC 3.1.7.2). Catalysed by GTP diphosphokinase / guanosine-3',5'-bis(diphosphate) 3'-diphosphatase: relA.
- GDP <=> GTP. GTP + Pyruvate <=> GDP + Phosphoenolpyruvate (R00430, EC 2.7.1.40). Catalysed by pyruvate kinase: pyk.
- Guanine <=> GMP. GMP + Diphosphate <=> Guanine + 5-Phospho-alpha-D-ribose 1-diphosphate (R01229, EC 2.4.2.22, 2.4.2.8). Catalysed by hypoxanthine phosphoribosyltransferase: hpt (C248_0566); xanthine phosphoribosyltransferase: xpt (C248_0444).
- Xanthine <=> Xanthosine 5'-phosphate. Xanthosine 5'-phosphate + Diphosphate <=> Xanthine + 5-Phospho-alpha-D-ribose 1-diphosphate (R02142, EC 2.4.2.22, 2.4.2.8). Catalysed by hypoxanthine phosphoribosyltransferase: hpt; xanthine phosphoribosyltransferase: xpt.
- Xanthosine <=> Xanthine. Xanthosine + Orthophosphate <=> Xanthine + alpha-D-Ribose 1-phosphate (R02297, EC 2.4.2.1). Catalysed by purine-nucleoside phosphorylase: deoD1, deoD2.
- dGTP <=> dGMP. dGTP + H2O <=> dGMP + Diphosphate (R01855, EC 3.6.1.-). Catalysed by XTP/dITP diphosphohydrolase: C248_1180.
- Deoxyguanosine <=> dGMP. ATP + Deoxyguanosine <=> ADP + dGMP (R01967, EC 2.7.1.113). Catalysed by deoxyguanosine kinase: C248_0632.
- Deoxyguanosine <=> Guanine. Deoxyguanosine + Orthophosphate <=> Guanine + 2-Deoxy-D-ribose 1-phosphate (R01969, EC 2.4.2.1). Catalysed by purine-nucleoside phosphorylase: deoD1, deoD2.
- GTP <=> dGTP. GTP + Formate <=> dGTP + CO2 + H2O (R11633, EC 1.1.98.6). Catalysed by ribonucleoside-triphosphate reductase (formate): nrdD (C248_2679).
- Dihydrofolate <=> Folate. Dihydrofolate + NAD+ <=> Folate + NADH + H+ (R02235, EC 1.5.1.3). Catalysed by dihydrofolate reductase: dfrB.
- Folate <=> Tetrahydrofolate. Tetrahydrofolate + 2 NAD+ <=> Folate + 2 NADH + 2 H+ (R00937, EC 1.5.1.3). Catalysed by dihydrofolate reductase: dfrB.
- Folinic acid <=> 5,10-Methenyltetrahydrofolate. ATP + Folinic acid + H+ <=> ADP + Orthophosphate + 5,10-Methenyltetrahydrofolate (R02301, EC 6.3.3.2). Catalysed by 5-formyltetrahydrofolate cyclo-ligase: C248_1593.
- Tetrahydrofolate <=> 10-Formyltetrahydrofolate. L-Methionyl-tRNA + 10-Formyltetrahydrofolate <=> Tetrahydrofolate + N-Formylmethionyl-tRNA (R03940, EC 2.1.2.9). Catalysed by methionyl-tRNA formyltransferase: C248_1246.
- Tetrahydrofolate <=> 5,10-Methenyltetrahydrofolate. 5'-Phosphoribosylglycinamide + 5,10-Methenyltetrahydrofolate + H2O <=> 5'-Phosphoribosyl-N-formylglycinamide + Tetrahydrofolate (R04326, EC 2.1.2.2). Catalysed by phosphoribosylglycinamide formyltransferase 1: purN.
- Folate <=> Tetrahydrofolate. Tetrahydrofolate + 2 NADP+ <=> Folate + 2 NADPH + 2 H+ (R00940, EC 1.5.1.3). Catalysed by dihydrofolate reductase: dfrB.
- Dihydrofolate <=> Folate. Dihydrofolate + NADP+ <=> Folate + NADPH + H+ (R02236, EC 1.5.1.3). Catalysed by dihydrofolate reductase: dfrB.
- Adenosine <=> Adenine. Adenosine + Orthophosphate <=> Adenine + alpha-D-Ribose 1-phosphate (R01561, EC 2.4.2.1). Catalysed by purine-nucleoside phosphorylase: deoD1, deoD2; purine-nucleoside/S-methyl-5'-thioadenosine phosphorylase / adenosine deaminase: C248_1216.
- AMP <=> Adenine. AMP + Diphosphate <=> Adenine + 5-Phospho-alpha-D-ribose 1-diphosphate (R00190, EC 2.4.2.7). Catalysed by adenine phosphoribosyltransferase: apt (C248_1678).
- dATP <=> dADP. dATP + Pyruvate <=> dADP + Phosphoenolpyruvate (R01138, EC 2.7.1.40). Catalysed by pyruvate kinase: pyk.
- dADP <=> dAMP. ATP + dAMP <=> ADP + dADP (R01547, EC 2.7.4.3). Catalysed by adenylate kinase: adk.
- Deoxyadenosine <=> Deoxyinosine. Deoxyadenosine + H2O <=> Deoxyinosine + Ammonia (R02556, EC 3.5.4.4). Catalysed by adenosine deaminase: add.
- Deoxyadenosine <=> Adenine. Deoxyadenosine + Orthophosphate <=> Adenine + 2-Deoxy-D-ribose 1-phosphate (R02557, EC 2.4.2.1). Catalysed by purine-nucleoside phosphorylase: deoD1, deoD2.
- dAMP <=> Deoxyadenosine. ATP + Deoxyadenosine <=> ADP + dAMP (R02089, EC 2.7.1.76). Catalysed by deoxyadenosine/deoxycytidine kinase: C248_0631.
- ATP <=> dATP. ATP + Formate <=> dATP + CO2 + H2O (R11634, EC 1.1.98.6). Catalysed by ribonucleoside-triphosphate reductase (formate): nrdD.
- Methanesulfonic acid <=> Sulfite. Methanesulfonic acid + Reduced FMN + Oxygen <=> FMN + Sulfite + H2O + Formaldehyde (R10206, EC 1.14.14.34, 1.14.14.5). Catalysed by FMN reductase: C248_0394.
- L-Methionine <=> L-Methionine S-oxide. L-Methionine + Thioredoxin disulfide + H2O <=> L-Methionine S-oxide + Thioredoxin (R02025, EC 1.8.4.14). Catalysed by L-methionine (R)-S-oxide reductase: C248_1759.
- 1-(5'-Phosphoribosyl)-5-amino-4-imidazolecarboxamide <=> 5-Amino-4-imidazolecarboxyamide. 1-(5'-Phosphoribosyl)-5-amino-4-imidazolecarboxamide + Diphosphate <=> 5-Amino-4-imidazolecarboxyamide + 5-Phospho-alpha-D-ribose 1-diphosphate (R04378, EC 2.4.2.7). Catalysed by adenine phosphoribosyltransferase: apt.
- Hypoxanthine <=> Deoxyinosine. Deoxyinosine + Orthophosphate <=> Hypoxanthine + 2-Deoxy-D-ribose 1-phosphate (R02748, EC 2.4.2.1). Catalysed by purine-nucleoside phosphorylase: deoD1, deoD2.
- IMP <=> Hypoxanthine. IMP + Diphosphate <=> Hypoxanthine + 5-Phospho-alpha-D-ribose 1-diphosphate (R01132, EC 2.4.2.8). Catalysed by hypoxanthine phosphoribosyltransferase: hpt.
- IMP <=> GMP. IMP + Ammonia + NADP+ <=> GMP + NADPH + H+ (R01134, EC 1.7.1.7). Catalysed by GMP reductase: C248_1373.
- Dimethylallyl diphosphate <=> tRNA containing 6-isopentenyladenosine. Dimethylallyl diphosphate + tRNA adenine <=> Diphosphate + tRNA containing 6-isopentenyladenosine (R01122, EC 2.5.1.75). Catalysed by tRNA dimethylallyltransferase: miaA (C248_1337).
- 3-Methyl-2-oxobutanoic acid <=> [Dihydrolipoyllysine-residue (2-methylpropanoyl)transferase] S-(2-methylpropanoyl)dihydrolipoyllysine. 3-Methyl-2-oxobutanoic acid + Enzyme N6-(lipoyl)lysine <=> [Dihydrolipoyllysine-residue (2-methylpropanoyl)transferase] S-(2-methylpropanoyl)dihydrolipoyllysine + CO2 (R01701, EC 1.2.4.4). Catalysed by 2-oxoisovalerate dehydrogenase E1 component subunit alpha: bfmBAA; 2-oxoisovalerate dehydrogenase E1 component subunit beta: bfmBAB.
- 2-Oxobutanoate <=> Propanoyl-CoA. 2-Oxobutanoate + CoA <=> Propanoyl-CoA + Formate (R06987, EC 2.3.1.54). Catalysed by formate C-acetyltransferase: C248_0209.
- 2-Oxobutanoate <=> 2-(alpha-Hydroxypropyl)thiamine diphosphate. 2-Oxobutanoate + Thiamin diphosphate <=> 2-(alpha-Hydroxypropyl)thiamine diphosphate + CO2 (R10996, EC 1.2.4.4). Catalysed by 2-oxoisovalerate dehydrogenase E1 component subunit alpha: bfmBAA; 2-oxoisovalerate dehydrogenase E1 component subunit beta: bfmBAB.
- 2-(alpha-Hydroxypropyl)thiamine diphosphate <=> Enzyme N6-(S-propyldihydrolipoyl)lysine. 2-(alpha-Hydroxypropyl)thiamine diphosphate + Enzyme N6-(lipoyl)lysine <=> Enzyme N6-(S-propyldihydrolipoyl)lysine + Thiamin diphosphate (R10997, EC 1.2.4.4). Catalysed by 2-oxoisovalerate dehydrogenase E1 component subunit alpha: bfmBAA; 2-oxoisovalerate dehydrogenase E1 component subunit beta: bfmBAB.
- (S)-3-Methyl-2-oxopentanoic acid <=> [Dihydrolipoyllysine-residue (2-methylpropanoyl)transferase] S-(2-methylbutanoyl)dihydrolipoyllysine. (S)-3-Methyl-2-oxopentanoic acid + Enzyme N6-(lipoyl)lysine <=> [Dihydrolipoyllysine-residue (2-methylpropanoyl)transferase] S-(2-methylbutanoyl)dihydrolipoyllysine + CO2 (R04225, EC 1.2.4.4). Catalysed by 2-oxoisovalerate dehydrogenase E1 component subunit alpha: bfmBAA; 2-oxoisovalerate dehydrogenase E1 component subunit beta: bfmBAB.
- (S)-2-Methylbutanoyl-CoA <=> [Dihydrolipoyllysine-residue (2-methylpropanoyl)transferase] S-(2-methylbutanoyl)dihydrolipoyllysine. (S)-2-Methylbutanoyl-CoA + Enzyme N6-(dihydrolipoyl)lysine <=> CoA + [Dihydrolipoyllysine-residue (2-methylpropanoyl)transferase] S-(2-methylbutanoyl)dihydrolipoyllysine (R03174, EC 2.3.1.168). Catalysed by 2-oxoisovalerate dehydrogenase E2 component (dihydrolipoyl transacylase): bfmB.
- D-Fructose <=> D-Fructose 6-phosphate. ATP + D-Fructose <=> ADP + D-Fructose 6-phosphate (R00760, EC 2.7.1.4). Catalysed by fructokinase: C248_2044.
- D-Fructose 1-phosphate <=> Glycerone phosphate. D-Fructose 1-phosphate <=> Glycerone phosphate + D-Glyceraldehyde (R02568, EC 4.1.2.13). Catalysed by fructose-bisphosphate aldolase, class I: fda; fructose-bisphosphate aldolase, class II: C248_2139.
- D-Fructose 1-phosphate <=> D-Fructose 1,6-bisphosphate. ATP + D-Fructose 1-phosphate <=> ADP + D-Fructose 1,6-bisphosphate (R13203, EC 2.7.1.56). Catalysed by 1-phosphofructokinase: C248_0783.
- D-Mannose <=> D-Mannose 6-phosphate. Protein N(pi)-phospho-L-histidine + D-Mannose <=> Protein histidine + D-Mannose 6-phosphate (R02630, EC 2.7.1.191). Catalysed by mannose PTS system EIIBCA component: C248_2709.
- D-Fructose <=> D-Fructose 1-phosphate. Protein N(pi)-phospho-L-histidine + D-Fructose <=> Protein histidine + D-Fructose 1-phosphate (R03232, EC 2.7.1.202). Catalysed by fructose PTS system EIIBC or EIIC component: fruA (C248_0784).
- alpha-D-Glucose <=> beta-D-Glucose (R01602, EC 5.1.3.3). Catalysed by aldose 1-epimerase: C248_2381.
- beta-D-Glucose <=> beta-D-Glucose 6-phosphate. ATP + beta-D-Glucose <=> ADP + beta-D-Glucose 6-phosphate (R01600, EC 2.7.1.2). Catalysed by glucokinase: glkA.
- alpha-D-Glucose 6-phosphate <=> alpha-D-Glucose. Protein N(pi)-phospho-L-histidine + D-Glucose <=> Protein histidine + alpha-D-Glucose 6-phosphate (R02738, EC 2.7.1.199). Catalysed by sugar PTS system EIIA component: C248_1462; maltose/glucose PTS system EIICB component: C248_0228; glucose PTS system EIICBA or EIICB component: glcA (C248_0181), glcB (C248_2595).
- Cytidine <=> Uridine. Cytidine + H2O <=> Uridine + Ammonia (R01878, EC 3.5.4.5). Catalysed by cytidine deaminase: cdd (C248_1611).
- Uracil <=> Pseudouridine 5'-phosphate. Uracil + D-Ribose 5-phosphate <=> Pseudouridine 5'-phosphate + H2O (R01055, EC 4.2.1.70). Catalysed by pseudouridylate synthase: C248_0301.
- Cytidine <=> Cytosine. Cytidine + Orthophosphate <=> Cytosine + alpha-D-Ribose 1-phosphate (R02296, EC 2.4.2.2). Catalysed by pyrimidine-nucleoside phosphorylase: pyn.
- CMP <=> Cytidine. ATP + Cytidine <=> ADP + CMP (R00513, EC 2.7.1.48). Catalysed by uridine kinase: udk (C248_1653).
- CMP <=> Cytidine. UTP + Cytidine <=> UDP + CMP (R00516). Catalysed by uridine kinase: udk.
- CMP <=> Cytidine. GTP + Cytidine <=> GDP + CMP (R00517, EC 2.7.1.48). Catalysed by uridine kinase: udk.
- CMP <=> Cytidine. dATP + Cytidine <=> dADP + CMP (R01548). Catalysed by uridine kinase: udk.
- CMP <=> Cytidine. dGTP + Cytidine <=> dGDP + CMP (R02091). Catalysed by uridine kinase: udk.
- CMP <=> Cytidine. dCTP + Cytidine <=> dCDP + CMP (R02371). Catalysed by uridine kinase: udk.
- CMP <=> Cytidine. dUTP + Cytidine <=> dUDP + CMP (R02372). Catalysed by uridine kinase: udk.
- CDP <=> CMP. ATP + CMP <=> ADP + CDP (R00512, EC 2.7.4.25). Catalysed by CMP/dCMP kinase: cmk (C248_1518).
- dUDP <=> dUMP. ATP + dUMP <=> ADP + dUDP (R02098, EC 2.7.4.9). Catalysed by dTMP kinase: tmk.
- dUMP <=> dCMP. dCMP + H2O <=> dUMP + Ammonia (R01663, EC 3.5.4.12). Catalysed by dCMP deaminase: C248_1631.
- dUTP <=> UTP. UTP + Formate <=> dUTP + CO2 + H2O (R11635, EC 1.1.98.6). Catalysed by ribonucleoside-triphosphate reductase (formate): nrdD.
- CTP <=> dCTP. CTP + Formate <=> dCTP + CO2 + H2O (R11636, EC 1.1.98.6). Catalysed by ribonucleoside-triphosphate reductase (formate): nrdD.
- D-Lysine <=> 6-Amino-2-oxohexanoate. D-Lysine + 2-Oxo acid <=> 6-Amino-2-oxohexanoate + D-Amino acid (R02851, EC 2.6.1.21). Catalysed by D-alanine transaminase: dat.
- L-Serine <=> Dehydroalanine. L-Serine <=> Dehydroalanine + H2O (R00590, EC 4.3.1.17). Catalysed by L-serine dehydratase: C248_2588, C248_2589.
- L-Serine <=> 5,10-Methylenetetrahydromethanopterin. L-Serine + 5,6,7,8-Tetrahydromethanopterin <=> 5,10-Methylenetetrahydromethanopterin + Glycine + H2O (R09099, EC 2.1.2.1). Catalysed by glycine hydroxymethyltransferase: glyA.
- Uroporphyrinogen I <=> Coproporphyrinogen I. Uroporphyrinogen I <=> Coproporphyrinogen I + 4 CO2 (R04972, EC 4.1.1.37). Catalysed by uroporphyrinogen decarboxylase: hemE.
- Heme <=> Heme O. Heme + H2O + trans,trans-Farnesyl diphosphate <=> Heme O + Diphosphate (R07411, EC 2.5.1.141). Catalysed by heme o synthase: ctaB (C248_1143).
- Heme O <=> Heme A. Heme O + H2O + 2 Acceptor <=> Heme A + 2 Reduced acceptor (R07412, EC 1.17.99.9). Catalysed by heme a synthase: ctaA (C248_1142).
- Hydroxyproline <=> L-1-Pyrroline-3-hydroxy-5-carboxylate. Hydroxyproline + NAD+ <=> L-1-Pyrroline-3-hydroxy-5-carboxylate + NADH + H+ (R03291, EC 1.5.1.2). Catalysed by pyrroline-5-carboxylate reductase: C248_1543.
- Hydroxyproline <=> L-1-Pyrroline-3-hydroxy-5-carboxylate. Hydroxyproline + NADP+ <=> L-1-Pyrroline-3-hydroxy-5-carboxylate + NADPH + H+ (R03293, EC 1.5.1.2). Catalysed by pyrroline-5-carboxylate reductase: C248_1543.
- alpha-D-Ribose 1-phosphate <=> D-Ribose 5-phosphate (R01057, EC 5.4.2.2, 5.4.2.7). Catalysed by phosphoglucomutase: C248_2548; phosphopentomutase: deoB (C248_0128).
- UMP <=> Uracil. UMP + Diphosphate <=> Uracil + 5-Phospho-alpha-D-ribose 1-diphosphate (R00966, EC 2.4.2.9). Catalysed by uracil phosphoribosyltransferase: upp (C248_2126); pyrimidine operon attenuation protein / uracil phosphoribosyltransferase: pyrR (C248_1227).
- UMP <=> Uridine. UTP + Uridine <=> UDP + UMP (R00967). Catalysed by uridine kinase: udk.
- UMP <=> Uridine. GTP + Uridine <=> GDP + UMP (R00968, EC 2.7.1.48). Catalysed by uridine kinase: udk.
- UMP <=> Uridine. ITP + Uridine <=> IDP + UMP (R00970). Catalysed by uridine kinase: udk.
- UMP <=> Uridine. dGTP + Uridine <=> dGDP + UMP (R01880). Catalysed by uridine kinase: udk.
- UMP <=> Uridine. dTTP + Uridine <=> dTDP + UMP (R02097). Catalysed by uridine kinase: udk.
- UMP <=> Uridine. dCTP + Uridine <=> dCDP + UMP (R02327). Catalysed by uridine kinase: udk.
- UMP <=> Uridine. dUTP + Uridine <=> dUDP + UMP (R02332). Catalysed by uridine kinase: udk.
- Thiamin diphosphate <=> Thiamin monophosphate. Thiamin diphosphate + H2O <=> Thiamin monophosphate + Orthophosphate (R00615, EC 3.6.1.-). Catalysed by ribosome biogenesis GTPase / thiamine phosphate phosphatase: C248_1251.
- Thiamin diphosphate <=> Thiamin triphosphate. Thiamin diphosphate + ADP <=> Thiamin triphosphate + AMP (R11319, EC 2.7.4.3). Catalysed by adenylate kinase: adk.
- 1-Phosphatidyl-D-myo-inositol <=> Inositol 1-phosphate. 1-Phosphatidyl-D-myo-inositol + H2O <=> Inositol 1-phosphate + 1,2-Diacyl-sn-glycerol (R03332, EC 3.1.4.3, 4.6.1.13). Catalysed by phospholipase C: C248_2026; 1-phosphatidylinositol phosphodiesterase: plc (C248_0089).
- Inositol 1-phosphate <=> myo-Inositol. Inositol 1-phosphate + H2O <=> myo-Inositol + Orthophosphate (R01185, EC 3.1.3.25). Catalysed by myo-inositol-1(or 4)-monophosphatase: C248_1134, C248_2353.
- Links Menaquinol and Menaquinone. 2 Menaquinol + Oxygen + n H+ <=> 2 Menaquinone + 2 H2O + n H+ (R09492, EC 7.1.1.5). Catalysed by cytochrome aa3-600 menaquinol oxidase subunit II: qoxA (C248_1086); cytochrome aa3-600 menaquinol oxidase subunit I: qoxB (C248_1085); cytochrome aa3-600 menaquinol oxidase subunit III: qoxC (C248_1084); cytochrome aa3-600 menaquinol oxidase subunit IV: qoxD (C248_1083).
- 2-Polyprenyl-6-methoxy-1,4-benzoquinone <=> 2-Polyprenyl-3-methyl-6-methoxy-1,4-benzoquinone. 2-Polyprenyl-6-methoxy-1,4-benzoquinone + S-Adenosyl-L-methionine <=> 2-Polyprenyl-3-methyl-6-methoxy-1,4-benzoquinone + S-Adenosyl-L-homocysteine (R08774). Catalysed by demethylmenaquinone methyltransferase / 2-methoxy-6-polyprenyl-1,4-benzoquinol methylase: menH.
- Links Ubiquinol and Ubiquinone. 2 Ubiquinol + Oxygen + 4 H+ <=> 2 Ubiquinone + 2 H2O + 4 H+ (R11325, EC 7.1.1.7). Catalysed by cytochrome bd ubiquinol oxidase subunit I: C248_1112; cytochrome bd ubiquinol oxidase subunit II: C248_1113.
- L-Homocysteine <=> Hydrogen sulfide. L-Homocysteine + H2O <=> Hydrogen sulfide + Ammonia + 2-Oxobutanoate (R01283, EC 4.4.1.2). Catalysed by cystathionine gamma-lyase / homocysteine desulfhydrase: C248_0510.
- UDP-N-acetylmuramoyl-L-alanyl-gamma-D-glutamyl-meso-2,6-diaminopimelate <=> UDP-N-acetylmuramoyl-L-alanyl-D-glutamyl-6-carboxy-L-lysyl-D-alanyl-D-alanine. ATP + UDP-N-acetylmuramoyl-L-alanyl-gamma-D-glutamyl-meso-2,6-diaminopimelate + D-Alanyl-D-alanine <=> ADP + Orthophosphate + UDP-N-acetylmuramoyl-L-alanyl-D-glutamyl-6-carboxy-L-lysyl-D-alanyl-D-alanine (R04617, EC 6.3.2.10). Catalysed by UDP-N-acetylmuramoyl-tripeptide--D-alanyl-D-alanine ligase: C248_2093.
- UDP-N-acetylmuramoyl-L-alanyl-D-glutamyl-6-carboxy-L-lysyl-D-alanyl-D-alanine <=> Undecaprenyl-diphospho-N-acetylmuramoyl-L-alanyl-D-glutamyl-meso-2,6-diaminopimeloyl-D-alanyl-D-alanine. UDP-N-acetylmuramoyl-L-alanyl-D-glutamyl-6-carboxy-L-lysyl-D-alanyl-D-alanine + di-trans,poly-cis-Undecaprenyl phosphate <=> UMP + Undecaprenyl-diphospho-N-acetylmuramoyl-L-alanyl-D-glutamyl-meso-2,6-diaminopimeloyl-D-alanyl-D-alanine (R05630, EC 2.7.8.13). Catalysed by phospho-N-acetylmuramoyl-pentapeptide-transferase: mraY (C248_1211).
- Undecaprenyl-diphospho-N-acetylmuramoyl-L-alanyl-D-glutamyl-meso-2,6-diaminopimeloyl-D-alanyl-D-alanine <=> Undecaprenyl-diphospho-N-acetylmuramoyl-(N-acetylglucosamine)-L-alanyl-D-glutamyl-meso-2,6-diaminopimeloyl-D-alanyl-D-alanine. Undecaprenyl-diphospho-N-acetylmuramoyl-L-alanyl-D-glutamyl-meso-2,6-diaminopimeloyl-D-alanyl-D-alanine + UDP-N-acetyl-alpha-D-glucosamine <=> Undecaprenyl-diphospho-N-acetylmuramoyl-(N-acetylglucosamine)-L-alanyl-D-glutamyl-meso-2,6-diaminopimeloyl-D-alanyl-D-alanine + UDP (R05032, EC 2.4.1.227). Catalysed by UDP-N-acetylglucosamine--N-acetylmuramyl-(pentapeptide) pyrophosphoryl-undecaprenol N-acetylglucosamine transferase: murG (C248_1458).
- Sucrose <=> D-Glucose + D-Fructose. Sucrose + H2O <=> D-Fructose + D-Glucose (R00801, EC 3.2.1.20, 3.2.1.26). Catalysed by alpha-glucosidase: malA (C248_1549); beta-fructofuranosidase: scrB (C248_2045).
- alpha,alpha'-Trehalose 6-phosphate <=> D-Glucose. H2O + alpha,alpha'-Trehalose 6-phosphate <=> D-Glucose + D-Glucose 6-phosphate (R00837, EC 3.2.1.93). Catalysed by trehalose-6-phosphate hydrolase: C248_0525.
- D-Glucuronolactone <=> D-Glucarate. D-Glucuronolactone + NAD+ + 2 H2O <=> D-Glucarate + NADH + H+ (R02957, EC 1.2.1.3). Catalysed by aldehyde dehydrogenase (NAD+): C248_0156, C248_2136.
- O-Succinyl-L-homoserine <=> 2-Oxobutanoate. O-Succinyl-L-homoserine + H2O <=> 2-Oxobutanoate + Succinate + Ammonia (R00999, EC 2.5.1.48). Catalysed by cystathionine gamma-synthase: C248_0415.
- O-Succinyl-L-homoserine <=> L-Homocysteine. O-Succinyl-L-homoserine + Hydrogen sulfide <=> L-Homocysteine + Succinate (R01288, EC 2.5.1.48). Catalysed by cystathionine gamma-synthase: C248_0415.
- Indole-3-acetaldehyde <=> Indole-3-acetate. Indole-3-acetaldehyde + NAD+ + H2O <=> Indole-3-acetate + NADH + H+ (R02678, EC 1.2.1.3). Catalysed by aldehyde dehydrogenase (NAD+): C248_0156, C248_2136.
- 3-Hydroxyanthranilate <=> Cinnavalininate. 2 3-Hydroxyanthranilate + 4 Oxygen <=> Cinnavalininate + 2 Superoxide + 2 Hydrogen peroxide + 2 H+ (R02670, EC 1.11.1.6). Catalysed by catalase: C248_1370.
- Nicotinate D-ribonucleotide <=> Nicotinate. Nicotinate D-ribonucleotide + Diphosphate + ADP + Orthophosphate <=> Nicotinate + 5-Phospho-alpha-D-ribose 1-diphosphate + ATP + H2O + H+ (R01724, EC 6.3.4.21). Catalysed by nicotinate phosphoribosyltransferase: C248_1989.
- Nicotinate D-ribonucleoside <=> Nicotinate. Nicotinate D-ribonucleoside + Orthophosphate <=> Nicotinate + alpha-D-Ribose 1-phosphate + H+ (R02295, EC 2.4.2.1). Catalysed by purine-nucleoside phosphorylase: deoD1, deoD2.
- NAD+ <=> NADP+. ATP + NAD+ <=> ADP + NADP+ (R00104, EC 2.7.1.23). Catalysed by NAD+ kinase: C248_1029.
- NAD+ <=> Nicotinamide. NAD+ + Histone N6-acetyl-L-lysine + H2O <=> Nicotinamide + Histone-L-lysine + O-Acetyl-ADP-ribose + H+ (R10633, EC 2.3.1.286). Catalysed by NAD-dependent protein deacetylase/lipoamidase: C248_2236.
- NAD+ <=> Nicotinamide. NAD+ + Protein N6-acetyl-L-lysine + H2O <=> Nicotinamide + Protein lysine + O-Acetyl-ADP-ribose + H+ (R10634, EC 2.3.1.286). Catalysed by NAD-dependent protein deacetylase/lipoamidase: C248_2236.
- dGDP <=> dGTP. dGTP + Pyruvate <=> dGDP + Phosphoenolpyruvate (R01858, EC 2.7.1.40). Catalysed by pyruvate kinase: pyk.
- dGDP <=> dGMP. ATP + dGMP <=> ADP + dGDP (R02090, EC 2.7.4.8). Catalysed by guanylate kinase: C248_1239.
- dCDP <=> dCMP. ATP + dCMP <=> ADP + dCDP (R01665, EC 2.7.4.25). Catalysed by CMP/dCMP kinase: cmk.
- Links Enzyme N6-(lipoyl)lysine + 4-Methyl-2-oxopentanoate and [Dihydrolipoyllysine-residue (2-methylpropanoyl)transferase] S-(3-methylbutanoyl)dihydrolipoyllysine. 4-Methyl-2-oxopentanoate + Enzyme N6-(lipoyl)lysine <=> [Dihydrolipoyllysine-residue (2-methylpropanoyl)transferase] S-(3-methylbutanoyl)dihydrolipoyllysine + CO2 (R01702, EC 1.2.4.4). Catalysed by 2-oxoisovalerate dehydrogenase E1 component subunit alpha: bfmBAA; 2-oxoisovalerate dehydrogenase E1 component subunit beta: bfmBAB.
- L-Alanine <=> Pyruvate. L-Alanine + NAD+ + H2O <=> Pyruvate + Ammonia + NADH + H+ (R00396, EC 1.4.1.1). Catalysed by alanine dehydrogenase: ald2 (C248_1478), ald1 (C248_1750).
- L-Alanine <=> D-Alanine (R00401, EC 5.1.1.1). Catalysed by alanine racemase: dal (C248_1438), alr (C248_2082).
- 2,3-Dihydroxytoluene <=> 2-Hydroxy-6-keto-2,4-heptadienoate. 2,3-Dihydroxytoluene + Oxygen <=> 2-Hydroxy-6-keto-2,4-heptadienoate (R04089, EC 1.13.11.2). Catalysed by catechol 2,3-dioxygenase: C248_1223, C248_2580.
- Formate <=> CO2. Formate + NAD+ <=> H+ + CO2 + NADH (R00519, EC 1.17.1.9). Catalysed by formate dehydrogenase: C248_0166; formate dehydrogenase major subunit: fdhG (C248_2351).
- L-Citrulline <=> L-Arginine. L-Arginine + H2O <=> L-Citrulline + Ammonia (R00552, EC 3.5.3.6). Catalysed by arginine deiminase: arcA (C248_2703).
- N(omega)-Hydroxyarginine <=> Nitric oxide. 2 N(omega)-Hydroxyarginine + Reduced flavodoxin + 2 Oxygen <=> 2 L-Citrulline + 2 Nitric oxide + Oxidized flavodoxin + 2 H2O (R11713, EC 1.14.14.47). Catalysed by nitric-oxide synthase, bacterial: C248_1990.
- D-Arginine <=> 5-Guanidino-2-oxopentanoate. D-Arginine + 2-Oxo acid <=> 5-Guanidino-2-oxopentanoate + D-Amino acid (R02924, EC 2.6.1.21). Catalysed by D-alanine transaminase: dat.
- L-Arginine <=> N(omega)-Hydroxyarginine. 2 L-Arginine + 2 Reduced flavodoxin + 2 Oxygen <=> 2 N(omega)-Hydroxyarginine + 2 Oxidized flavodoxin + 2 H2O (R11712, EC 1.14.14.47). Catalysed by nitric-oxide synthase, bacterial: C248_1990.
- L-Citrulline <=> L-Arginine. 2 L-Arginine + 3 Reduced flavodoxin + 4 Oxygen <=> 2 L-Citrulline + 2 Nitric oxide + 3 Oxidized flavodoxin + 4 H2O (R11711, EC 1.14.14.47). Catalysed by nitric-oxide synthase, bacterial: C248_1990.
- Indole <=> L-Tryptophan. L-Serine + Indole <=> L-Tryptophan + H2O (R00674, EC 4.2.1.20). Catalysed by tryptophan synthase alpha chain: trpA; tryptophan synthase beta chain: trpB.
- Pyridoxamine phosphate <=> Pyridoxamine. ATP + Pyridoxamine <=> ADP + Pyridoxamine phosphate (R02493, EC 2.7.1.35). Catalysed by pyridoxine kinase: C248_0655.
- D-Gluconic acid <=> 6-Phospho-D-gluconate. ATP + D-Gluconic acid <=> ADP + 6-Phospho-D-gluconate (R01737, EC 2.7.1.12). Catalysed by gluconokinase: gntK (C248_2558).
- O-Phospho-L-serine <=> L-Cysteine. O-Phospho-L-serine + Hydrogen sulfide <=> L-Cysteine + Orthophosphate (R07274, EC 2.5.1.47). Catalysed by cysteine synthase: cysK.
- Thiamine <=> 5-(2-Hydroxyethyl)-4-methylthiazole + 4-Amino-5-hydroxymethyl-2-methylpyrimidine. Thiamine + H2O <=> 4-Amino-5-hydroxymethyl-2-methylpyrimidine + 5-(2-Hydroxyethyl)-4-methylthiazole + H+ (R02133, EC 3.5.99.2). Catalysed by thiaminase (transcriptional activator TenA): tenA (C248_2107).
- 4-Amino-5-aminomethyl-2-methylpyrimidine <=> 4-Amino-5-hydroxymethyl-2-methylpyrimidine. 4-Amino-5-aminomethyl-2-methylpyrimidine + H2O <=> 4-Amino-5-hydroxymethyl-2-methylpyrimidine + Ammonia (R09993, EC 3.5.99.2). Catalysed by thiaminase (transcriptional activator TenA): tenA.
- Thymine <=> Thymidine. Thymidine + Orthophosphate <=> Thymine + 2-Deoxy-D-ribose 1-phosphate (R01570, EC 2.4.2.2). Catalysed by pyrimidine-nucleoside phosphorylase: pyn.
- Thymidine <=> dTMP. ATP + Thymidine <=> ADP + dTMP (R01567, EC 2.7.1.21). Catalysed by thymidine kinase: C248_2133.
- 7,8-Diaminononanoate <=> 8-Amino-7-(carboxyamino)nonanoate. 7,8-Diaminononanoate + CO2 <=> 8-Amino-7-(carboxyamino)nonanoate (R12933, EC 6.3.3.3). Catalysed by dethiobiotin synthetase: bioD.
- 3-Hydroxypimeloyl-CoA <=> 3-Oxopimeloyl-CoA. 3-Hydroxypimeloyl-CoA + NAD+ <=> 3-Oxopimeloyl-CoA + NADH + H+ (R05305, EC 1.1.1.35). Catalysed by 3-hydroxyacyl-CoA dehydrogenase: fadB.
- 3-Oxopimeloyl-CoA <=> Glutaryl-CoA. 3-Oxopimeloyl-CoA + CoA <=> Glutaryl-CoA + Acetyl-CoA (R05586, EC 2.3.1.16). Catalysed by acetyl-CoA acyltransferase: fadA.
- Biotin <=> Biotinyl-5'-AMP. ATP + Biotin <=> Diphosphate + Biotinyl-5'-AMP (R01074, EC 6.3.4.15). Catalysed by BirA family transcriptional regulator, biotin operon repressor / biotin---[acetyl-CoA-carboxylase] ligase: birA (C248_1496).
- Biotinyl-5'-AMP <=> Holo-[carboxylase]. Biotinyl-5'-AMP + Apo-[carboxylase] <=> AMP + Holo-[carboxylase] (R05145, EC 6.3.4.15). Catalysed by BirA family transcriptional regulator, biotin operon repressor / biotin---[acetyl-CoA-carboxylase] ligase: birA.
- Urea <=> HCO3-. Urea + 2 H2O <=> HCO3- + 2 Ammonia (R13420, EC 3.5.1.5). Catalysed by urease subunit alpha: ureC (C248_2329); urease subunit beta: ureB (C248_2328); urease subunit gamma: ureA (C248_2327).
- Maltose <=> D-Glucose. Maltose + H2O <=> 2 D-Glucose (R00028, EC 3.2.1.20). Catalysed by alpha-glucosidase: malA.
- Tetrahydrobiopterin <=> 7,8-Dihydrobiopterin. Tetrahydrobiopterin + NADP+ <=> 7,8-Dihydrobiopterin + NADPH + H+ (R11765, EC 1.5.1.3). Catalysed by dihydrofolate reductase: dfrB.
- N-Acetylneuraminate <=> N-Acetyl-D-mannosamine. N-Acetylneuraminate <=> N-Acetyl-D-mannosamine + Pyruvate (R01811, EC 4.1.3.3). Catalysed by N-acetylneuraminate lyase: C248_0304.
- Reduced FMN <=> FMN. Reduced FMN + NADP+ <=> FMN + NADPH + H+ (R05706, EC 1.5.1.38). Catalysed by FMN reductase: C248_0394; FMN reductase (NADPH): C248_0438.
- L-Ribulose 5-phosphate <=> L-Ribulose. ATP + L-Ribulose <=> ADP + L-Ribulose 5-phosphate (R02439, EC 2.7.1.16). Catalysed by L-ribulokinase: C248_0627.
- Molybdoenzyme molybdenum cofactor <=> Guanylyl molybdenum cofactor. Molybdoenzyme molybdenum cofactor + GTP <=> Guanylyl molybdenum cofactor + Diphosphate (R11581, EC 2.7.7.77). Catalysed by molybdenum cofactor guanylyltransferase: mobA (C248_2307).
- 5-Oxoproline <=> L-Glutamate. ATP + 5-Oxoproline + 2 H2O <=> ADP + Orthophosphate + L-Glutamate (R00251, EC 3.5.2.9). Catalysed by 5-oxoprolinase (ATP-hydrolysing) subunit A: C248_1647.
- Propanoate <=> Propanoyl-CoA. ATP + Propanoate + CoA <=> AMP + Diphosphate + Propanoyl-CoA (R00925, EC 6.2.1.1). Catalysed by acetyl-CoA synthetase: acsA, C248_2667.
- Propanoate <=> Propanoyl-CoA. Acetyl-CoA + Propanoate <=> Acetate + Propanoyl-CoA (R00928, EC 2.8.3.1). Catalysed by propionate CoA-transferase: C248_0219.
- Propanoate <=> Propanoyl phosphate. ATP + Propanoate <=> ADP + Propanoyl phosphate (R01353, EC 2.7.2.1). Catalysed by acetate kinase: ackA.
- D-Tagatose 6-phosphate <=> D-Tagatose 1,6-bisphosphate. D-Tagatose 6-phosphate + ATP <=> D-Tagatose 1,6-bisphosphate + ADP (R03236, EC 2.7.1.11, 2.7.1.144). Catalysed by 6-phosphofructokinase 1: pfkA; tagatose 6-phosphate kinase: lacC (C248_2231).
- D-Tagatose 1,6-bisphosphate <=> D-Glyceraldehyde 3-phosphate. D-Tagatose 1,6-bisphosphate <=> Glycerone phosphate + D-Glyceraldehyde 3-phosphate (R01069, EC 4.1.2.40). Catalysed by tagatose 1,6-diphosphate aldolase: lacD (C248_2230).
- D-Tagatose 6-phosphate <=> D-Tagatose 1,6-bisphosphate. CTP + D-Tagatose 6-phosphate <=> CDP + D-Tagatose 1,6-bisphosphate (R03237, EC 2.7.1.11). Catalysed by 6-phosphofructokinase 1: pfkA.
- D-Tagatose 6-phosphate <=> D-Tagatose 1,6-bisphosphate. UTP + D-Tagatose 6-phosphate <=> UDP + D-Tagatose 1,6-bisphosphate (R03238, EC 2.7.1.11). Catalysed by 6-phosphofructokinase 1: pfkA.
- D-Tagatose 6-phosphate <=> D-Tagatose 1,6-bisphosphate. ITP + D-Tagatose 6-phosphate <=> IDP + D-Tagatose 1,6-bisphosphate (R03239, EC 2.7.1.11). Catalysed by 6-phosphofructokinase 1: pfkA.
- myo-Inositol 4-phosphate <=> myo-Inositol. myo-Inositol 4-phosphate + H2O <=> myo-Inositol + Orthophosphate (R01186, EC 3.1.3.25). Catalysed by myo-inositol-1(or 4)-monophosphatase: C248_1134, C248_2353.
- Glycerone <=> Glycerone phosphate. Phosphoenolpyruvate + Glycerone <=> Pyruvate + Glycerone phosphate (R01012, EC 2.7.1.121). Catalysed by phosphoenolpyruvate---glycerone phosphotransferase subunit DhaK: C248_0733; phosphoenolpyruvate---glycerone phosphotransferase subunit DhaL: C248_0734; phosphoenolpyruvate---glycerone phosphotransferase subunit DhaM: C248_0735.
- 4-Aminobutyraldehyde <=> 4-Aminobutanoate. 4-Aminobutyraldehyde + NADP+ + H2O <=> 4-Aminobutanoate + NADPH + H+ (R01986, EC 1.2.1.3). Catalysed by aldehyde dehydrogenase (NAD+): C248_0156, C248_2136.
- 4-Aminobutyraldehyde <=> 4-Aminobutanoate. 4-Aminobutyraldehyde + NAD+ + H2O <=> 4-Aminobutanoate + NADH + H+ (R02549, EC 1.2.1.3). Catalysed by aldehyde dehydrogenase (NAD+): C248_0156, C248_2136.
- 3,4-Dihydroxymandelaldehyde <=> 3,4-Dihydroxyphenylethyleneglycol. 3,4-Dihydroxyphenylethyleneglycol + NAD+ <=> 3,4-Dihydroxymandelaldehyde + NADH + H+ (R04880, EC 1.1.1.1). Catalysed by acetaldehyde dehydrogenase / alcohol dehydrogenase: adhE; alcohol dehydrogenase, propanol-preferring: adhA.
